Nitrogen metabolism in Escherichia coli O139:H28 (strain E24377A / ETEC)
Subsystem of Path2Models BMID000000141502, a genome-scale metabolic model of Escherichia coli O139:H28 (strain E24377A / ETEC). It holds 22 reactions and 46 genes.
The model assigns no subsystems; reactions are grouped by the KEGG pathway of their KEGG reaction, so a group may be only a fragment of its pathway. Arrows are two-way because the pipeline did not curate directions.

reaction | equation | compartment | EC | gene rule | PMID
MNXR32767_i: L-Glutamate:ammonia ligase (ADP-forming) | H(+) + L-glutamine zwitterion + ADP + phosphate <-> NH4(+) + ATP + L-glutamate | intracellular | 6.3.1.2 | EcE24377A_4392 or EcE24377A_0524 or EcE24377A_1724 or MetaCyc_GH7P_4372_MONOMER | -
MNXR31609_i: L-Glutamate:NADP+ oxidoreductase (transaminating) | H(+) + 2-oxoglutarate + L-glutamine zwitterion + NADPH <-> NADP(+) + 2 L-glutamate | intracellular | 1.4.1.13 | EcE24377A_3700 or EcE24377A_3701 or EcE24377A_1027 or EcE24377A_1984 or EcE24377A_0699 or MetaCyc_GH7P_3678_MONOMER or MetaCyc_GH7P_3679_MONOMER | -
MNXR31608_i: L-glutamate:NAD+ oxidoreductase (transaminating) | H(+) + NADH(2-) + 2-oxoglutarate + L-glutamine zwitterion <-> NAD(+) + 2 L-glutamate | intracellular | 1.4.1.14 | EcE24377A_3700 or EcE24377A_3701 or EcE24377A_1027 or EcE24377A_1984 or EcE24377A_0699 | -
MNXR33333_i: L-Glutamate:NADP+ oxidoreductase (deaminating) | H2O + NADP(+) + L-glutamate <-> H(+) + NH4(+) + 2-oxoglutarate + NADPH | intracellular | 1.4.1.13, 1.4.1.2, 1.4.1.3, 1.4.1.4 | EcE24377A_1984 or EcE24377A_1027 or EcE24377A_3700 or EcE24377A_3701 or MetaCyc_GH7P_1969_MONOMER or MetaCyc_GH7P_3678_MONOMER or MetaCyc_GH7P_3679_MONOMER | -
MNXR32818_i: L-glutamate:NAD+ oxidoreductase (deaminating) | H2O + NAD(+) + L-glutamate <-> H(+) + NADH(2-) + NH4(+) + 2-oxoglutarate | intracellular | 1.4.1.2, 1.4.1.3, 1.4.1.4 | EcE24377A_1984 or EcE24377A_1027 or EcE24377A_3700 or EcE24377A_3701 or MetaCyc_GH7P_1969_MONOMER | -
MNXR55793_i: NIRBD-RXN.c | 5 H(+) + 3 NADH(2-) + nitrite <-> NH4(+) + 2 H2O + 3 NAD(+) | intracellular | 1.6.6.-, 1.7.1.4 | EcE24377A_3835 or EcE24377A_3836 or EcE24377A_4626 | -
MNXR10236_i: nitrite:NAD+ oxidoreductase | H(+) + NADH(2-) + nitrate <-> nitrite + H2O + NAD(+) | intracellular | 1.17.3.2, 1.7.1.1, 1.7.1.2 | EcE24377A_1375 or EcE24377A_1376 or EcE24377A_1377 or EcE24377A_1378 or EcE24377A_1646 or EcE24377A_1647 or EcE24377A_1648 or EcE24377A_1649 or EcE24377A_2502 or EcE24377A_2505 | -
MNXR7368_i: ammonia:NAD+ oxidoreductase | 2 H(+) + NADH(2-) + hydroxylamine <-> NH4(+) + H2O + NAD(+) | intracellular | 1.7.1.10, 1.7.99.1 | MetaCyc_GH7P_940_MONOMER | -
MNXR16264_i: ammonia:ferricytochrome-c oxidoreductase | 6 H(+) + nitrite + 6 ferrocytochrome c <-> NH4(+) + 2 H2O + 6 ferricytochrome c | intracellular | 1.7.2.2 | EcE24377A_4626 or EcE24377A_3835 or EcE24377A_3836 | -
MNXR55794_i: Nitrite reductase (NAD(P)H) | 5 H(+) + nitrite + 3 NADPH <-> NH4(+) + 2 H2O + 3 NADP(+) | intracellular | 1.7.1.4 | EcE24377A_3835 or EcE24377A_3836 or EcE24377A_4626 or MetaCyc_GH7P_3815_MONOMER or MetaCyc_GH7P_3816_MONOMER | -
MNXR6576_i: nitrite:NADP+ oxidoreductase | H(+) + nitrate + NADPH <-> nitrite + H2O + NADP(+) | intracellular | 1.7.1.1, 1.7.1.2, 1.7.1.3 | EcE24377A_1375 or EcE24377A_1376 or EcE24377A_1377 or EcE24377A_1378 or EcE24377A_1646 or EcE24377A_1647 or EcE24377A_1648 or EcE24377A_1649 or EcE24377A_2502 or EcE24377A_2505 | -
MNXR9366_i: nitrous-oxide:NADP+ oxidoreductase | H2O + NADP(+) + dinitrogen oxide <-> H(+) + 2 nitric oxide + NADPH | intracellular | 1.7.1.14, 1.7.2.5 | MetaCyc_GH7P_2979_MONOMER | -
MNXR56726_i: nitrite:acceptor oxidoreductase | nitrite + H2O + an oxidized electron acceptor <-> nitrate + AH2 | intracellular | 1.7.99.4 | EcE24377A_1375 or EcE24377A_1376 or EcE24377A_1377 or EcE24377A_1378 or EcE24377A_1646 or EcE24377A_1647 or EcE24377A_1648 or EcE24377A_1649 or EcE24377A_2502 or EcE24377A_2505 or MetaCyc_GH7P_1635_MONOMER or MetaCyc_GH7P_1365_MONOMER or MetaCyc_GH7P_1366_MONOMER or MetaCyc_GH7P_1368_MONOMER or MetaCyc_GH7P_1634_MONOMER or MetaCyc_GH7P_1636_MONOMER or MetaCyc_GH7P_1637_MONOMER or MetaCyc_GH7P_2487_MONOMER | -
MNXR7602_i: nitrite:ferredoxin oxidoreductase | nitrite + 2 oxidized ferredoxin + H2O <-> 2 reduced ferredoxin + nitrate | intracellular | 1.7.7.2 | EcE24377A_1375 or EcE24377A_1376 or EcE24377A_1377 or EcE24377A_1378 or EcE24377A_1646 or EcE24377A_1647 or EcE24377A_1648 or EcE24377A_1649 or EcE24377A_2502 or EcE24377A_2505 | -
MNXR56267_i: reduced ferredoxin:dinitrogen oxidoreductase (ATP-hydrolysing) | 8 H(+) + 8 reduced ferredoxin + 16 H2O + 16 ATP + dinitrogen <-> 2 NH4(+) + 8 oxidized ferredoxin + 16 ADP + 16 phosphate + H2 | intracellular | 1.18.6.1 | EcE24377A_0712 | -
MNXR56716_i: Ammonia:ferredoxin oxidoreductase | 7 H(+) + nitrite + 6 reduced ferredoxin <-> NH4(+) + 6 oxidized ferredoxin + 2 H2O | intracellular | 1.7.7.1 | EcE24377A_3835 or EcE24377A_3836 or EcE24377A_4626 | -
MNXR59798_i: Reduced flavodoxin:dinitrogen oxidoreductase (ATP-hydrolysing) | H2O + ATP + 6 a reduced flavodoxin + dinitrogen <-> 2 NH4(+) + 6 an oxidized flavodoxin + ADP + phosphate | intracellular | 1.19.6.1 | EcE24377A_0712 | -
MNXR6370_i: Carbon-dioxide:ammonia ligase (ADP-forming,carbamate-phosphorylating) | 3 H(+) + carbamoyl phosphate(2-) + 2 ADP + phosphate <-> CO(2) + NH4(+) + H2O + 2 ATP | intracellular | 6.3.4.16 | EcE24377A_0341 or EcE24377A_0559 or EcE24377A_3199 | -
MNXR2856_i: carbonate hydro-lyase (carbon-dioxide-forming) | H(+) + bicarbonate <-> CO(2) + H2O | intracellular | 1.6.5.4, 4.2.1.1 | EcE24377A_0128 or EcE24377A_0364 or MetaCyc_GH7P_127_MONOMER or MetaCyc_GH7P_362_MONOMER | -
MNXR8787_i: Cyanate C-N-lyase | H(+) + CO(2) + carbamate <-> H(+) + isocyanic acid + bicarbonate | intracellular | 4.2.1.104 | EcE24377A_0365 | -
MNXR8788_i: carbamate hydro-lyase | 2 H(+) + carbamate <-> CO(2) + NH4(+) | intracellular | 3.5.1.110, 4.2.1.104 | - | -
MNXR5992_i: ATP:carbamate phosphotransferase | ATP + carbamate <-> carbamoyl phosphate(2-) + ADP | intracellular | 2.7.2.2, 6.3.4.16 | EcE24377A_0341 or EcE24377A_0559 or EcE24377A_3199 | -

Genes: EcE24377A_3700, EcE24377A_3701, EcE24377A_1027, EcE24377A_1984, EcE24377A_0699, MetaCyc_GH7P_3678_MONOMER, MetaCyc_GH7P_3679_MONOMER, MetaCyc_GH7P_1969_MONOMER, EcE24377A_4392, EcE24377A_0524, EcE24377A_1724, MetaCyc_GH7P_4372_MONOMER, EcE24377A_1375, EcE24377A_1376, EcE24377A_1377, EcE24377A_1378, EcE24377A_1646, EcE24377A_1647, EcE24377A_1648, EcE24377A_1649, EcE24377A_2502, EcE24377A_2505, MetaCyc_GH7P_1635_MONOMER, MetaCyc_GH7P_1365_MONOMER, MetaCyc_GH7P_1366_MONOMER, MetaCyc_GH7P_1368_MONOMER, MetaCyc_GH7P_1634_MONOMER, MetaCyc_GH7P_1636_MONOMER, MetaCyc_GH7P_1637_MONOMER, MetaCyc_GH7P_2487_MONOMER, EcE24377A_4626, EcE24377A_3835, EcE24377A_3836, MetaCyc_GH7P_3815_MONOMER, MetaCyc_GH7P_3816_MONOMER, EcE24377A_0128, EcE24377A_0364, MetaCyc_GH7P_127_MONOMER, MetaCyc_GH7P_362_MONOMER, EcE24377A_0365, EcE24377A_0341, EcE24377A_0559, EcE24377A_3199, EcE24377A_0712, MetaCyc_GH7P_940_MONOMER, MetaCyc_GH7P_2979_MONOMER